Automatically generated model for Zebrafish-Muscle-het - Zebrafish-Muscle-het (SimonLammmm/ad-pd-retinoid): Butanoate metabolism
Organism: an organism or community that the file does not name
4 reactions.
The model file names no subsystems; reactions are grouped by the subsystem or pathway that their identifiers have in BiGG, VMH, KEGG or MetaCyc, so a group may be only a fragment of its pathway.

- FAD + Butanoyl-CoA -> Crotonoyl-CoA + FADH2 in the mitochondrial matrix. Butanoyl-CoA:oxygen 2-oxidoreductase [mitochondria] (EC 1.3.99.3, 1.3.8.1), no gene assigned.
- NAD+ + (R)-3-Hydroxybutanoate <-> NADH + H+ + Acetoacetate in the cytoplasm. (R)-3-Hydroxybutanoate:NAD+ oxidoreductase [cytosol] (EC 1.1.1.30), no gene assigned.
- NAD+ + (R)-3-Hydroxybutanoate <-> NADH + H+ + Acetoacetate in the mitochondrial matrix. (R)-3-Hydroxybutanoate:NAD+ oxidoreductase [mitochondrial inner membrane] (EC 1.1.1.30), no gene assigned.
- NADPH + H+ + Butanal <-> NADP+ + 1-Butanol in the cytoplasm. [Golgi membrane] (EC 1.1.1, 1.1.1.-, 1.1.1.1), no gene assigned.